AGORA2 Pseudomonas aeruginosa PA21 ST175, a genome-scale metabolic model of Pseudomonas aeruginosa PA21 ST175: subsystems with one or two reactions
Reactions are grouped by the subsystem they have in other AGORA2 strains.

Biosynthesis of 12-, 14- and 16-membered macrolides
- 10-Deoxymethymycin + H+ + NADPH + O2 => H2O + Methymycin + NADP+ in the cytoplasm. 10-deoxymethymycin,reduced ferredoxin:oxygen oxidoreductase (methymycin-forming), encoded by WP_003106164.1.
- 10-Deoxymethymycin + H+ + NADPH + O2 => H2O + NADP+ + Neomethymycin in the cytoplasm. 10-deoxymethymycin,reduced ferredoxin:oxygen oxidoreductase (neomethymycin-forming), encoded by WP_003106164.1.

Ascorbate and aldarate metabolism
- 2-Dehydro-3-deoxy-L-pentonate => 2,5-Dioxopentanoate + H2O in the cytoplasm. 2-Dehydro-3-deoxy-L-arabinonate hydro-lyase (EC 4.2.1.43), encoded by H123_RS19250 or WP_003096890.1 or H123_RS19245.
- D-Galactarate => 5-Dehydro-4-deoxy-D-glucarate + H2O in the cytoplasm. galactarate dehydratase (EC 4.2.1.42), encoded by WP_003105513.1 or H123_RS10365.

Zeatin biosynthesis
- ATP + Dimethylallyl diphosphate + H+ <=> Isopentenyladenosine-5-triphosphate + Diphosphate in the cytoplasm. 2-Isopentenyl-diphosphate:ATP delta2-isopentenyltransferase, encoded by WP_003095197.1 or H123_RS23495.
- ADP + Dimethylallyl diphosphate + H+ <=> Isopnetenyladenosine-5-diphosphate + Diphosphate in the cytoplasm. 2-Isopentenyl-diphosphate:ADP delta2-isopentenyltransferase, encoded by WP_003095197.1 or H123_RS23495.

Fluorobenzoate degradation
- 3-Fluorocatechol + O2 <=> 2-Fluoro-cis,cis-muconate + 2 H+ in the cytoplasm. 3-fluorocatechol:oxygen 1,2-oxidoreductase, encoded by WP_003089863.1 or H123_RS17600.
- 4-Fluorocatechol + O2 <=> 3-Fluoro-cis,cis-muconate + 2 H+ in the cytoplasm. 4-fluorocatechol:oxygen 1,2-oxidoreductase, encoded by WP_003089863.1 or H123_RS17600.

Toluene degradation
- (Hydroxymethylphenyl)succinyl-CoA + NAD+ <=> Benzoylsuccinyl-CoA + H+ + NADH in the cytoplasm. (3S)-3-Hydroxyacyl-CoA:NAD+ oxidoreductase, encoded by H123_RS23935 or WP_003100703.1 or H123_RS10505 or WP_003123194.1 or WP_003098467.1 or H123_RS08150 or H123_RS30295 or WP_003100061.1 or H123_RS07595 or H123_RS17845 or WP_003097854.1.
- 4-Methylmuconolactone <=> 3-Methylmuconolactone in the cytoplasm. 4-Carboxymethyl-4-methylbut-2-en-1,4-olide methylmutase, encoded by WP_003106314.1.

Carbon fixation pathways in prokaryotes
- 3-hydroxypropanoyl-CoA(4-) <=> H2O + acryloyl-CoA(4-) in the cytoplasm. 3-Hydroxypropionyl-CoA hydro-lyase, encoded by WP_016562186.1 or WP_003104155.1 or WP_003087972.1 or H123_RS15125 or WP_003099134.1 or WP_003106451.1 or WP_003091874.1 or WP_003101736.1 or H123_RS05320 or H123_RS23935 or WP_003097853.1 or WP_003085498.1 or WP_003087759.1 or H123_RS09440 or WP_003086299.1 or WP_003101155.1 or H123_RS12435 or H123_RS10505 or H123_RS21000 or WP_003116159.1 or H123_RS06550 or WP_003091478.1.
- 3-hydroxypropanoyl-CoA(4-) + ADP + phosphate <=> 3-hydroxypropionate + ATP + CoA in the cytoplasm. 3-Hydroxypropionyl-CoA Synthatase, encoded by H123_RS19985.

Plant polysaccharide degradation
- Apigenin 7-O-beta-D-glucoside + UDP-apiose <=> Apigenin 7-O-[beta-D-apiosyl-(1->2)-beta-D-glucoside] + H+ + UDP in the cytoplasm. UDP-apiose:apigenin 7-O-beta-D-glucoside 2-O-beta-D-apiofuranosyltransferase, encoded by H123_RS25135.

Phosphonate and phosphinate metabolism
- (2-Aminoethyl)phosphonate + Pyruvate => L-alanine + Phosphonoacetaldehyde in the cytoplasm. 2 aminoethylphosphonate pyruvate transaminase (EC 2.6.1.37), encoded by H123_RS06720.

C5-branched dibasic acid metabolism
- (3S)-Citryl-CoA <=> Acetyl-CoA + H+ + Oxaloacetate in the cytoplasm. (3S)-citryl-CoA oxaloacetate-lyase (acetyl-CoA-forming), encoded by WP_003104130.1 or H123_RS23680.

Caffeine metabolism
- Caffeoyl-CoA + Quinate <=> Chlorogenate + CoA + H+ in the cytoplasm. Caffeoyl-CoA:quinate O-(hydroxycinnamoyl)transferase, encoded by H123_RS00740.

Nicotine degradation
- 2,6-Dihydroxypseudooxynicotine + H2O <=> 2,6-Dihydroxypyridine + 4-Methylaminobutyrate + H+ in the cytoplasm. 2,6-dihydroxypseudooxynicotine hydrolase, encoded by H123_RS20685.
- Methylitaconate <=> 2,3-Dimethylmaleate in the cytoplasm. Methylitaconate delta2-delta3-isomerase, encoded by WP_003158151.1 or WP_003104294.1.

Diterpenoid biosynthesis
- 2-Oxoglutarate + Gibberellin A9 + O2 <=> CO2 + Gibberellin A4 + Succinate in the cytoplasm. (Gibberellin-9),2-oxoglutarate:oxygen oxidoreductase (3beta-hydroxylating), encoded by WP_003124614.1 or WP_003114311.1.
- 2-Oxoglutarate + Gibberellin 20 + O2 => CO2 + Gibberellin 1 + Succinate in the cytoplasm. (Gibberellin-20),2-oxoglutarate:oxygen oxidoreductase (3beta-hydroxylating), encoded by WP_003114311.1 or WP_003124614.1.

Vitamin C metabolism
- D-glucurono-6,3-lactone + 2 H2O + NAD+ => D-glucarate(2-) + 3 H+ + NADH in the cytoplasm. D-Glucuronolactone:NAD+ Oxidoreductase (EC 1.2.1.3), encoded by H123_RS31555.

tRNA Charging
- L-Glutamyl-tRNA(Glu) + H+ + NADPH => L-Glutamate 1-semialdehyde + NADP+ + tRNA (Glu) in the cytoplasm. glutamyl-tRNA reductase (EC 1.2.1.70), encoded by WP_003095001.1 or H123_RS29220.
- ATP + L-glutamate + tRNA (Glu) => AMP + L-Glutamyl-tRNA(Glu) + Diphosphate in the cytoplasm. Glutamyl-tRNA synthetase (EC 6.1.1.17), encoded by H123_RS27250.

Geraniol degradation
- H2O + NAD+ + trans-Citral <=> Geranic acid + 2 H+ + NADH in the cytoplasm. geranial:NAD+ oxidoreductase, encoded by H123_RS27355 or WP_003104203.1 or H123_RS05945 or WP_003104205.1.
- 3-Hydroxy-5-methylhex-4-enoyl-CoA + NAD+ <=> 5-Methyl-3-oxo-4-hexenoyl-CoA + H+ + NADH in the cytoplasm. 3-hydroxy-5-methylhex-4-enoyl-CoA:NAD+ oxidoreductase, encoded by WP_003098467.1 or H123_RS10505 or WP_003123194.1 or H123_RS23935 or WP_003100703.1 or WP_003097854.1 or WP_003100061.1 or H123_RS30295 or H123_RS07595 or H123_RS17845 or H123_RS08150.

Xylene degradation
- 2-Hydroxy-6-oxo-7-methylocta-2,4-dienoate + H2O <=> H+ + Isobutyrate, 2-Methylpropanoate + 2-Oxopent-4-enoate in the cytoplasm. 2-Hydroxy-6-oxo-7-methylocta-2,4-dienoate acylhydrolase, encoded by H123_RS20685.
- Acetate + H+ + 2-Oxopent-4-enoate <=> 2-Hydroxy-6-oxo-hept-2,4-dienoate + H2O in the cytoplasm. 2-hydroxymuconic semi-aldehyde (m-xylene), encoded by H123_RS20685.

Arachidonic acid metabolism
- 5(S)-HPETE(1-) + 2 Reduced glutathione => 5(S)-HETE + Oxidized glutathione + H2O in the cytoplasm. Glutathione Peroxidase (EC 1.11.1.9), encoded by WP_003109429.1 or H123_RS03180 or WP_003090910.1 or WP_003120503.1.

Biosynthesis of siderophore group nonribosomal peptides
- H2O + Isochorismate => 2,3-Dihydro-2,3-dihydroxybenzoate + Pyruvate in the cytoplasm. isochorismatase (EC 3.3.2.1), encoded by H123_RS07845 or H123_RS25020 or H123_RS24200.

Taurine and hypotaurine metabolism
- L-cysteate(1-) + H+ => CO2 + Taurine in the cytoplasm. 3-Sulfoalanine Carboxy-Lyase (EC 4.1.1.15, 4.1.1.29), encoded by WP_003095365.1.
- L-arginine + Taurine <=> Ornithine + Taurocyamine in the cytoplasm. L-arginine:taurine amidinotransferase, encoded by H123_RS14950 or WP_003090868.1.

Histone phosphorylation
- Protein serine <=> [Protein]-D-serine in the cytoplasm. [Protein]-L-serine epimerase, encoded by H123_RS29200 or WP_003099300.1.
- ATP + Protein histidine => ADP + H+ + Protein N-pros-phosphohistidine in the cytoplasm. ATP:protein-L-histidine N(pi)-phosphotransferase, encoded by WP_003085814.1 or H123_RS00075.

Limonene and pinene degradation
- cis-2-Methyl-5-isopropylhexa-2,5-dienal + H2O + NAD+ <=> cis-2-Methyl-5-isopropylhexa-2,5-dienoic acid + 2 H+ + NADH in the cytoplasm. cis-2-Methyl-5-isopropylhexa-2,5-dienal dehydrogenase, encoded by WP_003104205.1 or H123_RS05945 or WP_003104203.1 or H123_RS27355.
- H2O + NAD+ + trans-2-Methyl-5-isopropylhexa-2,5-dienal <=> 2 H+ + NADH + trans-2-Methyl-5-isopropylhexa-2,5-dienoic acid in the cytoplasm. trans-2-Methyl-5-isopropylhexa-2,5-dienal dehydrogenase, encoded by WP_003104205.1 or H123_RS05945 or H123_RS27355 or WP_003104203.1.

Primary amine metabolism
- H2O + N-Methyl-2-oxoglutaramate <=> 2-Oxoglutarate + methylammonium in the cytoplasm. N-Methyl-2-oxoglutaramate methylamidohydrolase, encoded by WP_003106177.1 or WP_003098438.1 or WP_003158854.1 or WP_003101137.1 or WP_003095584.1.
- p-Hydroxyphenylethanolamine <=> (4-hydroxyphenyl)acetaldehyde + Ammonium in the cytoplasm. Octopamine hydro-lyase (deaminating), encoded by WP_003113703.1.

Naphthalene degradation
- 2-Methylnaphthalene + Fumarate => Naphthyl-2-methyl-succinic acid in the cytoplasm. Spore photoproduct lyase (EC 4.1.99.-), encoded by WP_003093313.1.

D-Arginine and D-ornithine metabolism
- Ornithine <=> D-ornithinium(1+) in the cytoplasm. Ornithine racemase, encoded by H123_RS10505 or H123_RS08150 or H123_RS23935.

Oxalate metabolism
- ATP + CoA + H+ + oxalate(2-) <=> AMP + oxalyl-CoA + Diphosphate in the cytoplasm. Oxalate:CoA ligase (AMP-forming) (EC 6.2.1.8), encoded by H123_RS03120.

Cyanoamino acid metabolism
- (Z)-Phenylacetaldehyde oxime <=> Benzyl cyanide + H2O in the cytoplasm. (Z)-phenylacetaldehyde-oxime hydro-lyase, encoded by H123_RS09180 or H123_RS26845 or WP_003100010.1 or WP_003096515.1 or WP_003098302.1.

Aminophosphonate metabolism
- H2O + Phosphonoacetaldehyde => Acetaldehyde + phosphate in the cytoplasm. phosphonoacetaldehyde hydrolase (EC 3.11.1.1), encoded by H123_RS06725 or WP_003100114.1.

CoA catabolism
- H2O + pantetheine => cysteaminium + (R)-Pantothenate in the cytoplasm. (R)-Pantetheine Amidohydrolase (EC 3.5.1.92), encoded by H123_RS00630 or WP_003158133.1.

Oxidative phosphorylation
- H2O + Diphosphate => H+ + 2 phosphate in the cytoplasm. Inorganic Diphosphatase (EC 3.6.1.1), encoded by H123_RS26010 or WP_003093248.1.

Bile acid synthesis
- choloyl-CoA(4-) + H2O => Cholate + CoA + H+ in the cytoplasm. Palmitoyl Coenzyme A Hydrolase, encoded by H123_RS19985.
- NAD+ + 5beta-cholestane-3alpha,7alpha,26-triol <=> H+ + NADH + 3alpha,7alpha-dihydroxy-5beta-cholestan-26-al in the cytoplasm. Alcohol Dehydrogenase Bile Acid Biosynthesis, encoded by H123_RS19390 or WP_003100057.1 or WP_003158928.1 or H123_RS02480 or WP_003101300.1 or WP_003120138.1 or H123_RS25925 or H123_RS10495 or H123_RS29985 or H123_RS28755 or WP_003101834.1.

Lipoate metabolism
- ATP + Lipoate <=> lipoyl-AMP(1-) + Diphosphate in the cytoplasm. RE1944 (EC 2.3.1.65), encoded by H123_RS12655.

Carbon fixation in photosynthetic organisms
- H2O + Sedoheptulose 1,7-bisphosphate => phosphate + Sedoheptulose 7-phosphate in the cytoplasm. Sedoheptulose 1,7-bisphosphate 1-phosphohydrolase, encoded by H123_RS18595 or H123_RS19560.

Transport
- H+ [periplasm] + Trimethylamine N-oxide [periplasm] <=> H+ [cytoplasm] + Trimethylamine N-oxide [cytoplasm]. Trimethylamine N-oxide transport via proton symport, reversible, periplasmatic, no gene assigned.